Lysine degradation in Sorangium cellulosum So ce56
Subsystem of KBase model GCF_000067165.1, a genome-scale metabolic model of Sorangium cellulosum So ce56. It holds 6 reactions and 12 genes.
The model file names no subsystems; reactions are grouped by the subsystem or pathway that their identifiers have in BiGG, VMH, KEGG or MetaCyc, so a group may be only a fragment of its pathway.

1. L-lysine carboxy-lyase (cadaverine-forming), EC 4.1.1.18
   L-Lysine + H+ -> CO2 + Cadaverine  (cytosol)
   Genes: SCE_RS00435 and SCE_RS23465

2. 6-Amino-2-oxohexanoate cyclation
   2-Oxo-6-aminocaproate -> H2O + H+ + delta1-Piperideine-2-carboxylate  (cytosol)

3. L-Lysine 2,3-aminomutase, EC 5.4.3.2
   L-Lysine <-> L-beta-Lysine  (cytosol)
   Genes: SCE_RS37200 and SCE_RS12540

4. (3S)-3,6-Diaminohexanoate 5,6-aminomutase, EC 5.4.3.3
   L-beta-Lysine <-> (3S,5S)-3,5-Diaminocaproate  (cytosol)
   Genes: SCE_RS14840 or SCE_RS14830

5. Butanoyl-CoA:(acceptor) 2,3-oxidoreductase, EC 1.3.1.44, 1.3.8.1
   NADH + H+ + Crotonyl-CoA -> NAD + Butyryl-CoA  (cytosol)
   Genes: (SCE_RS06080 and SCE_RS45100 and SCE_RS39070) or (SCE_RS14635 and SCE_RS08350)

6. 5-Aminopentanamide amidohydrolase, EC 3.5.1.30
   H2O + 5-Aminopentanamide -> NH3 + 5-Aminopentanoate  (cytosol)
   Genes: SCE_RS19730

Genes: SCE_RS00435, SCE_RS23465, SCE_RS37200, SCE_RS12540, SCE_RS06080, SCE_RS45100, SCE_RS39070, SCE_RS14635, SCE_RS08350, SCE_RS14840, SCE_RS14830, SCE_RS19730